One subsystem of Neuro SBML fbc format (chaplenf/microBiome-v2.1), a genome-scale metabolic model of an organism or community that the file does not name: 11 reactions and 14 genes.
The model file names no subsystems; reactions are grouped by the subsystem or pathway that their identifiers have in BiGG, VMH, KEGG or MetaCyc, so a group may be only a fragment of its pathway.

1. 1-(5-Phospho-D-ribosyl)-ATP:pyrophosphate phosphoribosyl-transferase, EC 2.4.2.17
   ATP + PRPP -> PPi + Phosphoribosyl-ATP  (cytosol)
   Genes: peg__SBML_DOT__1230 and peg__SBML_DOT__844

2. Phosphoribosyl-ATP pyrophosphohydrolase, EC 3.6.1.31
   H2O + Phosphoribosyl-ATP -> PPi + Phosphoribosyl-AMP  (cytosol)
   Genes: peg__SBML_DOT__621 and peg__SBML_DOT__622

3. 1-(5-phospho-D-ribosyl)-AMP 1,6-hydrolase, EC 3.5.4.19
   H2O + Phosphoribosyl-AMP <-> phosphoribosylformiminoaicar-phosphate  (cytosol)
   Genes: peg__SBML_DOT__621 and peg__SBML_DOT__622

4. N-(5'-Phospho-D-ribosylformimino)-5-amino-1-, EC 5.3.1.16
   phosphoribosylformiminoaicar-phosphate <-> phosphoribulosylformimino-AICAR-phosphate  (cytosol)
   Genes: peg__SBML_DOT__624

5. Imidazole-glycerol-3-phosphate synthase, EC 2.4.2.-, 4.1.3.-, 4.3.2.10
   L-Glutamine + phosphoribulosylformimino-AICAR-phosphate -> L-Glutamate + H+ + D-erythro-imidazol-glycerol-phosphate + AICAR  (cytosol)
   Genes: peg__SBML_DOT__623 and peg__SBML_DOT__625

6. 5-Amino-2-oxopentanoate:2-oxoglutarate aminotransferase, EC 2.6.1.9
   2-Oxoglutarate + L-histidinol-phosphate <-> L-Glutamate + imidazole acetol-phosphate  (cytosol)
   Genes: peg__SBML_DOT__322 and peg__SBML_DOT__627

7. D-erythro-1-(Imidazol-4-yl)glycerol 3-phosphate hydro-lyase, EC 4.2.1.19
   D-erythro-imidazol-glycerol-phosphate -> H2O + imidazole acetol-phosphate  (cytosol)
   Genes: peg__SBML_DOT__626

8. L-Histidinol-phosphate phosphohydrolase, EC 3.1.3.15
   H2O + L-histidinol-phosphate -> Phosphate + H+ + L-Histidinol  (cytosol)
   Genes: peg__SBML_DOT__1140

9. L-Histidinol:NAD+ oxidoreductase, EC 1.1.1.23
   NADH_C21H27N7O14P2 + L-Histidinol <-> NADH + H+ + L-Histidinal  (cytosol)
   Genes: peg__SBML_DOT__845

10. L-Histidinal:NAD+ oxidoreductase, EC 1.1.1.23
   H2O + NADH_C21H27N7O14P2 + L-Histidinal <-> NADH + 2 H+ + L-Histidine  (cytosol)
   Genes: peg__SBML_DOT__845

11. rxn00860, EC 2.1.1.-
   S-Adenosyl-L-methionine + L-Histidine -> S-Adenosyl-homocysteine + H+ + 1-Methylhistidine  (cytosol)
   Genes: peg__SBML_DOT__941 and peg__SBML_DOT__1612

Subsystem: Histidine metabolism